Glycine, serine and threonine metabolism - Salmonella enterica subsp. enterica serovar Choleraesuis
KEGG pathway sec00260
Organism: Salmonella enterica subsp. enterica serovar Choleraesuis (Prokaryotes > Bacteria > Enterobacteria > Salmonella)
The steps and any description are KEGG's general ones. This genome's genes are matched to them by orthology.
Class: Metabolism > Amino acid metabolism

## Threonine biosynthesis, aspartate => homoserine => threonine (module M00018, complete in this genome)
(1) L-Aspartate => 4-Phospho-L-aspartate. ATP + L-Aspartate <=> ADP + 4-Phospho-L-aspartate (R00480, EC 2.7.2.4). Catalysed by aspartate kinase: SCH_4099; bifunctional aspartokinase / homoserine dehydrogenase 1: thrA (SCH_0002); bifunctional aspartokinase / homoserine dehydrogenase 2: metL (SCH_3992).
(2) 4-Phospho-L-aspartate => L-Aspartate 4-semialdehyde. L-Aspartate 4-semialdehyde + Orthophosphate + NADP+ <=> 4-Phospho-L-aspartate + NADPH + H+ (R02291, EC 1.2.1.11). Catalysed by aspartate-semialdehyde dehydrogenase: asd (SCH_3469).
(3) L-Aspartate 4-semialdehyde <=> L-Homoserine. L-Homoserine + NAD+ <=> L-Aspartate 4-semialdehyde + NADH + H+ (R01773, EC 1.1.1.3). Catalysed by bifunctional aspartokinase / homoserine dehydrogenase 1: thrA; bifunctional aspartokinase / homoserine dehydrogenase 2: metL. Alternatively: L-Homoserine + NADP+ <=> L-Aspartate 4-semialdehyde + NADPH + H+ (R01775, EC 1.1.1.3). Catalysed by bifunctional aspartokinase / homoserine dehydrogenase 1: thrA; bifunctional aspartokinase / homoserine dehydrogenase 2: metL.
(4) L-Homoserine => O-Phospho-L-homoserine. ATP + L-Homoserine <=> ADP + O-Phospho-L-homoserine (R01771, EC 2.7.1.39). Catalysed by homoserine kinase: thrB (SCH_0003).
(5) O-Phospho-L-homoserine => L-Threonine. O-Phospho-L-homoserine + H2O <=> L-Threonine + Orthophosphate (R01466, EC 4.2.3.1). Catalysed by threonine synthase: thrC (SCH_0004).

## Serine biosynthesis, glycerate-3P => serine (module M00020, complete in this genome)
(1) 3-Phospho-D-glycerate <=> 3-Phosphonooxypyruvate. 3-Phospho-D-glycerate + NAD+ <=> 3-Phosphonooxypyruvate + NADH + H+ (R01513, EC 1.1.1.95). Catalysed by D-3-phosphoglycerate dehydrogenase / 2-oxoglutarate reductase: serA (SCH_3003).
(2) 3-Phosphonooxypyruvate <=> O-Phospho-L-serine. O-Phospho-L-serine + 2-Oxoglutarate <=> 3-Phosphonooxypyruvate + L-Glutamate (R04173, EC 2.6.1.52). Catalysed by phosphoserine aminotransferase: serC (SCH_0931).
(3) O-Phospho-L-serine => L-Serine. O-Phospho-L-serine + H2O <=> L-Serine + Orthophosphate (R00582, EC 3.1.3.3). Catalysed by phosphoserine phosphatase: serB (SCH_4423).

## Glycine cleavage system (module M00621, complete in this genome)
(1) Glycine + Lipoylprotein <=> [Protein]-S8-aminomethyldihydrolipoyllysine + CO2 (R03425, EC 1.4.4.2). Catalysed by glycine cleavage system P protein (glycine dehydrogenase): gcvP (SCH_2994).
(2) [Protein]-S8-aminomethyldihydrolipoyllysine + Tetrahydrofolate <=> Dihydrolipoylprotein + 5,10-Methylenetetrahydrofolate + Ammonia (R04125, EC 2.1.2.10). Catalysed by glycine cleavage system T protein (aminomethyltransferase): gcvT (SCH_2996).
(3) Dihydrolipoylprotein => Lipoylprotein. Dihydrolipoylprotein + NAD+ <=> Lipoylprotein + NADH + H+ (R03815, EC 1.8.1.4). Catalysed by dihydrolipoyl dehydrogenase: lpdA (SCH_0153).
(4) From the substrate of step 2: Glycine + Tetrahydrofolate => Ammonia + 5,10-Methylenetetrahydrofolate. Glycine + Tetrahydrofolate + NAD+ <=> 5,10-Methylenetetrahydrofolate + Ammonia + CO2 + NADH + H+ (R01221, EC 1.4.1.27). Catalysed by glycine cleavage system P protein (glycine dehydrogenase): gcvP; dihydrolipoyl dehydrogenase: lpdA; glycine cleavage system T protein (aminomethyltransferase): gcvT; glycine cleavage system H protein: gcvH (SCH_2995).

## Further reactions
  Glycine <=> L-Serine. 5,10-Methylenetetrahydrofolate + Glycine + H2O <=> Tetrahydrofolate + L-Serine (R00945, EC 2.1.2.1). Catalysed by glycine hydroxymethyltransferase: glyA (SCH_2549).
  L-Serine => Pyruvate. L-Serine <=> Pyruvate + Ammonia (R00220, EC 4.3.1.17, 4.3.1.19). Catalysed by L-serine dehydratase: sdaA (SCH_1820), sdhL (SCH_2212), sdaB (SCH_2910), tdcG (SCH_3186); threonine dehydratase: tdcB (SCH_3190), ilvA (SCH_3810).
  L-Threonine <=> Glycine. L-Threonine <=> Glycine + Acetaldehyde (R00751, EC 4.1.2.48). Catalysed by threonine aldolase: ltaA (SCH_0889).
  Glycine <=> L-2-Amino-3-oxobutanoic acid. Acetyl-CoA + Glycine <=> CoA + L-2-Amino-3-oxobutanoic acid (R00371, EC 2.3.1.29). Catalysed by glycine C-acetyltransferase: kbl (SCH_3632).
  Glycine <=> L-Allothreonine. L-Allothreonine <=> Glycine + Acetaldehyde (R06171, EC 4.1.2.48). Catalysed by threonine aldolase: ltaA.
  L-Allothreonine => L-2-Amino-3-oxobutanoic acid. L-Allothreonine + NADP+ <=> L-2-Amino-3-oxobutanoic acid + NADPH + H+ (R10851, EC 1.1.1.381). Catalysed by 3-hydroxy acid dehydrogenase / malonic semialdehyde reductase: ydfG (SCH_1528).
  L-Threonine => 2-Oxobutanoate. L-Threonine <=> 2-Oxobutanoate + Ammonia (R00996, EC 4.3.1.19). Catalysed by threonine dehydratase: tdcB, ilvA.
  L-Threonine => L-2-Amino-3-oxobutanoic acid. L-Threonine + NAD+ <=> L-2-Amino-3-oxobutanoic acid + NADH + H+ (R01465, EC 1.1.1.103). Catalysed by threonine 3-dehydrogenase: tdh (SCH_3631).
  L-Serine <=> D-Serine (R00589, EC 5.1.1.10). Catalysed by amino-acid racemase: ygeA (SCH_2954).
  D-Serine <=> Pyruvate. D-Serine <=> Pyruvate + Ammonia (R00221, EC 4.3.1.18). Catalysed by D-serine dehydratase: dsdA (SCH_3724).
  L-Serine => Phosphatidylserine. CDP-diacylglycerol + L-Serine <=> CMP + Phosphatidylserine (R01800, EC 2.7.8.8). Catalysed by CDP-diacylglycerol---serine O-phosphatidyltransferase: pssA (SCH_2657).
  L-Serine => L-Tryptophan. L-Serine + Indoleglycerol phosphate <=> L-Tryptophan + D-Glyceraldehyde 3-phosphate + H2O (R02722, EC 4.2.1.20). Catalysed by tryptophan synthase alpha chain: trpA (SCH_1723); tryptophan synthase beta chain: trpB (SCH_1722).
  D-Glycerate <=> Hydroxypyruvate. D-Glycerate + NAD+ <=> Hydroxypyruvate + NADH + H+ (R01388, EC 1.1.1.81). Catalysed by glyoxylate/hydroxypyruvate/2-ketogluconate reductase: yiaE (SCH_3578); glyoxylate/hydroxypyruvate reductase: ycdW (SCH_1083).
  D-Glycerate <=> Hydroxypyruvate. D-Glycerate + NADP+ <=> Hydroxypyruvate + NADPH + H+ (R01392, EC 1.1.1.79, 1.1.1.81). Catalysed by glyoxylate/hydroxypyruvate/2-ketogluconate reductase: yiaE; glyoxylate/hydroxypyruvate reductase: ycdW.
  D-Glycerate => 2-Phospho-D-glycerate. D-Glycerate + ATP <=> 2-Phospho-D-glycerate + ADP (R08572, EC 2.7.1.165). Catalysed by glycerate 2-kinase: glxK (SCH_0564), grk (SCH_2487), grk (SCH_2899), garK (SCH_3194).
  2-Phospho-D-glycerate <=> 3-Phospho-D-glycerate (R01518, EC 5.4.2.11, 5.4.2.12). Catalysed by 2,3-bisphosphoglycerate-dependent phosphoglycerate mutase: gpmA (SCH_0770); 2,3-bisphosphoglycerate-independent phosphoglycerate mutase: pmgI (SCH_3627); 2,3-bisphosphoglycerate-dependent phosphoglycerate mutase: gpmB (SCH_4430).

## Modules complete in this genome
  Serine biosynthesis, glycerate-3P => serine (M00020)
  Threonine biosynthesis, aspartate => homoserine => threonine (M00018)
  Glycine cleavage system (M00621)
